Nitrogen cycle - Enterobacter intestinihominis
KEGG pathway eit01310
Organism: Enterobacter intestinihominis (Prokaryotes > Bacteria > Enterobacteria > Enterobacter)
Genes are placed on KEGG's reference pathway by orthology. The organism may not use every step.
Only part of this genome's gene assignments is listed here.
Class: Pathway map

## Dissimilatory nitrate reduction, nitrate => ammonia (module M00530, complete in this genome)
Step 1: Nitrate => Nitrite. Nitrite + Acceptor + H2O <=> Nitrate + Reduced acceptor (R00798, EC 1.7.99.-). Catalysed by nitrate reductase gamma subunit: narI (ACN6BD_11475), narI (ACN6BD_12410). Alternatively: Nitrate + Hydroquinone <=> Nitrite + Quinone + H2O (R09497, EC 1.7.5.1). Catalysed by nitrate reductase gamma subunit: narI.
Step 2: Nitrite => Ammonia. Ammonia + 3 NAD+ + 2 H2O <=> Nitrite + 3 NADH + 3 H+ (R00787, EC 1.7.1.4). Catalysed by nitrite reductase [NAD(P)H]: nirB (ACN6BD_12455).

## Modules complete in this genome
Assimilatory nitrate reduction, nitrate => ammonia (M00531)
Dissimilatory nitrate reduction, nitrate => ammonia (M00530)
